Taurine and hypotaurine metabolism - Prochlorococcus marinus subsp. marinus CCMP1375
KEGG pathway pma00430
Organism: Prochlorococcus marinus subsp. marinus CCMP1375 (Prokaryotes > Bacteria > Cyanobacteriota > Prochlorococcus)
The steps and any description are KEGG's general ones. This genome's genes are matched to them by orthology.
Class: Metabolism > Metabolism of other amino acids

Reactions
* Taurine => 5-L-Glutamyl-taurine. (5-L-Glutamyl)-peptide + Taurine <=> Peptide + 5-L-Glutamyl-taurine (R01687, EC 2.3.2.2). Catalysed by gamma-glutamyltranspeptidase / glutathione hydrolase: ggt (Pro_1522).
* L-Alanine <=> Pyruvate. L-Alanine + NAD+ + H2O <=> Pyruvate + Ammonia + NADH + H+ (R00396, EC 1.4.1.1). Catalysed by alanine dehydrogenase: ald (Pro_1600).
